Glycosphingolipid biosynthesis-ganglio series in Homo sapiens
Subsystem of blankName (saracardoso/Metabolic_Models), a genome-scale metabolic model of Homo sapiens. It holds 32 reactions and 24 genes.

reaction | equation | compartment | EC | gene rule | PMID
MAR00815 | LacCer pool + UDP-N-acetyl-D-galactosamine → GA2 + H+ + UDP | cytosol | 2.4.1.92 | B4GALNT1 | - Closed in the default model.
MAR00816 | GA2 + UDP-galactose → GA1 + H+ + UDP | cytosol | 2.4.1.62 | B3GALT4 | - Closed in the default model.
MAR00817 | CMP-N-acetylneuraminate + GA1 → CMP + GM1b + H+ | cytosol | 2.4.99.4 | ST3GAL1 or ST3GAL4 or ST3GAL2 | -
MAR00822 | CMP-N-acetylneuraminate + GM1b → CMP + GD1c + H+ | cytosol | 2.4.99.- | ST8SIA5 | - Closed in the default model.
MAR00823 | CMP-N-acetylneuraminate + GM1b → CMP + GD1a + H+ | cytosol | 2.4.99.-, 2.4.99.7 | ST6GALNAC5 or ST6GALNAC4 or ST6GALNAC6 or ST6GALNAC3 | -
MAR00838 | GD1a + H2O → GM1 + N-acetylneuraminate | cytosol | 3.2.1.18 | NEU2 or NEU3 or NEU4 or NEU1 | -
MAR00830 | GM1 + H2O → galactose + GM2 | cytosol | 3.2.1.23 | LCT and GLB1L and GLB1 and TMPPE | -
MAR00828 | GM2 + H2O → GM3 + N-acetylgalactosamine | cytosol | 3.2.1.52 | HEXB or HEXD or HEXA | -
MAR00825 | GM3 + H2O → LacCer pool + N-acetylneuraminate | cytosol | 3.2.1.18 | NEU2 or NEU3 or NEU4 or NEU1 | -
MAR00824 | CMP-N-acetylneuraminate + LacCer pool → CMP + GM3 + H+ | cytosol | 2.4.99.9 | ST3GAL5 | - Closed in the default model.
MAR00827 | GM3 + UDP-N-acetyl-D-galactosamine → GM2 + H+ + UDP | cytosol | 2.4.1.92 | B4GALNT1 | - Closed in the default model.
MAR00829 | GM2 + UDP-galactose → GM1 + H+ + UDP | cytosol | 2.4.1.62 | B3GALT4 | - Closed in the default model.
MAR00837 | CMP-N-acetylneuraminate + GM1 → CMP + GD1a + H+ | cytosol | 2.4.99.4 | ST3GAL1 or ST3GAL4 or ST3GAL2 | -
MAR00839 | CMP-N-acetylneuraminate + GD1a → CMP + GT1a + H+ | cytosol | 2.4.99.- | ST8SIA5 | - Closed in the default model.
MAR00854 | CMP-N-acetylneuraminate + GT1a → CMP + GQ1b + H+ | cytosol | 2.4.99.8 | ST8SIA1 | - Closed in the default model.
MAR00847 | GQ1b + H2O → GT1b + N-acetylneuraminate | cytosol | 3.2.1.18 | NEU2 or NEU3 or NEU4 or NEU1 | -
MAR00845 | GT1b + H2O → GD1b + N-acetylneuraminate | cytosol | 3.2.1.18 | NEU2 or NEU3 or NEU4 or NEU1 | -
MAR00844 | CMP-N-acetylneuraminate + GD1b → CMP + GT1b + H+ | cytosol | 2.4.99.4 | ST3GAL1 or ST3GAL4 or ST3GAL2 | -
MAR00846 | CMP-N-acetylneuraminate + GT1b → CMP + GQ1b + H+ | cytosol | 2.4.99.- | ST8SIA5 | - Closed in the default model.
MAR00848 | CMP-N-acetylneuraminate + GT1b → CMP + GQ1balpha + H+ | cytosol | 2.4.99.- | ST6GALNAC6 | -
MAR00853 | CMP-N-acetylneuraminate + GD1a → CMP + GT1b + H+ | cytosol | 2.4.99.8 | ST8SIA1 | - Closed in the default model.
MAR00852 | CMP-N-acetylneuraminate + GM1 → CMP + GD1b + H+ | cytosol | 2.4.99.8 | ST8SIA1 | - Closed in the default model.
MAR00850 | GM2 + H2O → GA2 + N-acetylneuraminate | cytosol | 3.2.1.18 | NEU2 or NEU3 or NEU4 or NEU1 | - Closed in the default model.
MAR00821 | GA2 + H2O → LacCer pool + N-acetylgalactosamine | cytosol | 3.2.1.52 | HEXB or HEXD or HEXA | -
MAR00849 | CMP-N-acetylneuraminate + GA2 → CMP + GM2 + H+ | cytosol | 2.4.99.9 | ST6GALNAC2 or ST3GAL5 | - Closed in the default model.
MAR00851 | CMP-N-acetylneuraminate + GM2 → CMP + GD2 + H+ | cytosol | 2.4.99.8 | ST8SIA1 | - Closed in the default model.
MAR00843 | GD2 + UDP-galactose → GD1b + H+ + UDP | cytosol | 2.4.1.62 | B3GALT4 | - Closed in the default model.
MAR00841 | CMP-N-acetylneuraminate + GM3 → CMP + GD3 + H+ | cytosol | 2.4.99.8 | ST8SIA1 | - Closed in the default model.
MAR00842 | GD3 + UDP-N-acetyl-D-galactosamine → GD2 + H+ + UDP | cytosol | 2.4.1.92 | B4GALNT1 | - Closed in the default model.
MAR00855 | CMP-N-acetylneuraminate + GD3 → CMP + GT3 + H+ | cytosol | 2.4.99.8, 2.4.99.- | ST8SIA5 or ST8SIA1 | - Closed in the default model.
MAR00819 | GA1 + H2O → GA2 + galactose | cytosol | 3.2.1.23 | LCT and GLB1L and GLB1 and TMPPE | -
MAR00820 | CMP-N-acetylneuraminate + GA1 → CMP + GM1 + H+ | cytosol | 2.4.99.9 | ST3GAL5 | - Closed in the default model.